Path2Models BMID000000140299: Purine metabolism
Organism: Legionella pneumophila (strain Corby)
78 reactions and 58 genes.
The model assigns no subsystems; reactions are grouped by the KEGG pathway of their KEGG reaction, so a group may be only a fragment of its pathway. Arrows are two-way because the pipeline did not curate directions.

reaction | equation | compartment | EC | gene rule | PMID
MNXR4545_i: ATP:pyruvate 2-O-phosphotransferase | pyruvate + ATP ⇌ H(+) + ADP + phosphoenolpyruvate | intracellular | 2.7.1.40 | LPC_0157 or LPC_0969 or LPC_2490 | -
MNXR59149_i: GTP:pyruvate 2-O-phosphotransferase | H(+) + pyruvate + GTP ⇌ H(+) + GDP(2-) + phosphoenolpyruvate | intracellular | 2.7.1.40 | LPC_0157 or LPC_0969 | -
MNXR55888_i: 2'-Deoxyguanosine 5'-diphosphate:oxidized-thioredoxin 2'-oxidoreductase | thioredoxin + GDP(2-) ⇌ thioredoxin disulfide + H2O + dGDP | intracellular | 1.17.4.1 | LPC_1215 or LPC_1216 | -
MNXR55214_i: ATP:dGMP phosphotransferase | dGDP + ADP ⇌ ATP + dGMP(2-) | intracellular | 2.7.4.12, 2.7.4.8 | LPC_1494 | -
MNXR3881_i: 2'-Deoxyguanosine 5'-monophosphate phosphohydrolase | H2O + dGMP(2-) ⇌ 2'-deoxyguanosine + phosphate | intracellular | 3.1.3.2, 3.1.3.31, 3.1.3.5, 3.1.3.6, 3.6.1.11 | LPC_0460 or LPC_0707 | -
MNXR3905_i: dGTP triphosphohydrolase | H2O + dGTP(3-) ⇌ H(+) + triphosphate(4-) + 2'-deoxyguanosine | intracellular | 3.1.5.1 | LPC_1322 | -
MNXR1527_i: ATP:deoxyguanosine 5'-phosphotransferase | H(+) + dGMP(2-) + ADP ⇌ ATP + 2'-deoxyguanosine | intracellular | 2.7.1.113, 2.7.1.74 | LPC_0460 or LPC_0707 | -
MNXR3894_i: 2'-Deoxyguanosine 5'-triphosphate diphosphohydrolase | H2O + dGTP(3-) ⇌ H(+) + diphosphate(3-) + dGMP(2-) | intracellular | 3.5.4.25, 3.6.1.-, 3.6.1.19, 3.6.1.23, 3.6.1.55, 3.6.1.56 | LPC_1994 | -
MNXR55597_i: 5-phosphoribosylamine:diphosphate phospho-alpha-D-ribosyltransferase (glutamate-amidating) | H2O + L-glutamine zwitterion + 5-phosphoribosyl diphosphate ⇌ diphosphate(3-) + 5-phosphonato-D-ribosylaminium(1-) + L-glutamate | intracellular | 2.4.2.14 | LPC_1105 | -
MNXR32727_i: Xanthosine-5'-phosphate:L-glutamine amido-ligase (AMP-forming) | H2O + 5'-xanthylate(2-) + ATP + L-glutamine zwitterion ⇌ 2 H(+) + diphosphate(3-) + GMP(3-) + AMP + L-glutamate | intracellular | 6.3.4.1, 6.3.5.2 | LPC_1156 | -
MNXR55855_i: 5'-Phosphoribosylformylglycinamide:L-glutamine amido-ligase (ADP-forming) | H2O + ATP + L-glutamine zwitterion + N(2)-formyl-N(1)-(5-phospho-D-ribosyl)glycinamide(2-) ⇌ H(+) + 2-(Formamido)-N1-(5-prime-phosphoribosyl)acetamidine + ADP + L-glutamate + phosphate | intracellular | 6.3.5.3 | LPC_1107 or LPC_1109 | -
MNXR55853_i: 2-(Formamido)-N1-(5-phosphoribosyl)acetamidine cyclo-ligase (ADP-forming) | H(+) + ATP + 2-(Formamido)-N1-(5-prime-phosphoribosyl)acetamidine ⇌ H(+) + 5-amino-1-(5-phosphonato-D-ribosyl)imidazol-3-ium + ADP + phosphate | intracellular | 6.3.3.1 | LPC_1108 | -
MNXR590_i: 5-amino-1-(5-phospho-D-ribosyl)imidazole:carbon-dioxide ligase (ADP-forming) | 2 H(+) + 5-carboxylatoamino-1-(5-O-phosphonato-D-ribosyl)imidazole(3-) + ADP + phosphate ⇌ ATP + 5-amino-1-(5-phosphonato-D-ribosyl)imidazol-3-ium + bicarbonate | intracellular | 6.3.4.18 | LPC_0293 | -
MNXR2788_i: Xanthosine-5'-phosphate:ammonia ligase (AMP-forming) | 2 H(+) + diphosphate(3-) + GMP(3-) + AMP ⇌ NH4(+) + 5'-xanthylate(2-) + ATP | intracellular | 6.3.4.1, 6.3.5.2 | LPC_1156 | -
MNXR1403_i: Deoxyadenosine aminohydrolase | H(+) + H2O + 2'-deoxyadenosine ⇌ NH4(+) + 2'-deoxyinosine | intracellular | 3.5.4.17, 3.5.4.4 | LPC_2723 or LPC_2849 | -
MNXR466_i: Adenosine aminohydrolase | H(+) + H2O + adenosine ⇌ NH4(+) + inosine | intracellular | 3.5.4.4 | LPC_2723 or LPC_2849 | -
MNXR3873_i: Inosine 5'-monophosphate phosphohydrolase | inosine + phosphate ⇌ IMP(2-) + H2O | intracellular | 3.1.3.1, 3.1.3.31, 3.1.3.5 | LPC_0460 or LPC_0707 | -
MNXR54990_i: IMP:L-aspartate ligase (GDP-forming) | H(+) + IMP(2-) + L-aspartate(1-) + GTP ⇌ 2 H(+) + GDP(2-) + N(6)-(1,2-dicarboxylatoethyl)-AMP(4-) + phosphate | intracellular | 6.3.4.4 | LPC_2858 | -
MNXR514_i: N6-(1,2-dicarboxyethyl)AMP AMP-lyase (fumarate-forming) | AMP + fumarate(2-) ⇌ N(6)-(1,2-dicarboxylatoethyl)-AMP(4-) | intracellular | 4.3.2.2 | LPC_2494 | -
MNXR55751_i: GDP phosphohydrolase | H2O + GDP(2-) ⇌ H(+) + GMP(3-) + phosphate | intracellular | 3.6.1.42, 3.6.1.5, 3.6.1.6 | LPC_2316 | -
MNXR3882_i: Guanosine 5'-monophosphate phosphohydrolase | guanosine + phosphate ⇌ GMP(3-) + H2O | intracellular | 3.1.3.1, 3.1.3.2, 3.1.3.25, 3.1.3.31, 3.1.3.5, 3.1.3.6, 3.6.1.11 | LPC_0460 or LPC_0707 | -
MNXR55611_i: GMP:diphosphate 5-phospho-alpha-D-ribosyltransferase | guanine + 5-phosphoribosyl diphosphate ⇌ diphosphate(3-) + GMP(3-) | intracellular | 2.4.2.22, 2.4.2.7, 2.4.2.8 | LPC_0938 | -
MNXR55568_i: ATP:GMP phosphotransferase | H(+) + GMP(3-) + ATP ⇌ GDP(2-) + ADP | intracellular | 2.7.4.8 | LPC_1494 | -
MNXR55843_i: guanosine-3',5'-bis(diphosphate) 3'-diphosphohydrolase | H(+) + guanosine 3',5'-bis(diphosphate) + H2O ⇌ diphosphate(3-) + GDP(2-) | intracellular | 3.1.7.2 | LPC_1492 | -
MNXR59154_i: polyribonucleotide:phosphate guanylyltransferase | A 3'-phosphopolynucleotide + phosphate ⇌ GDP(2-) + A 3'-phosphopolynucleotide | intracellular | 2.7.7.8 | LPC_3053 | -
MNXR59152_i: polyribonucleotide:phosphate adenylyltransferase | A 3'-phosphopolynucleotide + phosphate ⇌ A 3'-phosphopolynucleotide + ADP | intracellular | 2.7.7.8 | LPC_3053 | -
MNXR59150_i: ATP:polynucleotide adenylyltransferase | ATP + A 3'-phosphopolynucleotide ⇌ diphosphate(3-) + A 3'-phosphopolynucleotide | intracellular | 2.7.7.19, 2.7.7.48, 2.7.7.6 | LPC_1493 or LPC_2990 or LPC_3020 or LPC_3021 | -
MNXR59156_i: GTP:RNA guanylyltransferase (DNA-directed) | A 3'-phosphopolynucleotide + GTP ⇌ diphosphate(3-) + A 3'-phosphopolynucleotide | intracellular | 2.7.7.48, 2.7.7.6 | LPC_1493 or LPC_2990 or LPC_3020 or LPC_3021 | -
MNXR485_i: ATP diphosphate-lyase (cyclizing; 3',5'-cyclic-AMP-forming) | ATP ⇌ diphosphate(3-) + 3',5'-cyclic AMP(1-) | intracellular | 4.6.1.1 | LPC_0592 or LPC_0737 or LPC_1180 or LPC_2619 | -
MNXR4127_i: adenosine 3',5'-phosphate 5'-nucleotidohydrolase | H2O + 3',5'-cyclic AMP(1-) ⇌ H(+) + AMP | intracellular | 3.1.4.17, 3.1.4.53 | LPC_1418 or LPC_1425 | -
MNXR14582_i: Deoxyadenosine 5'-triphosphate:DNA deoxynucleotidyltransferase (DNA-directed) | diphosphate(3-) + DNA ⇌ dATP + DNA | intracellular | 2.7.7.7 | LPC_0002 or LPC_0118 or LPC_0509 or LPC_0762 or LPC_0800 or LPC_0816 or LPC_2325 or LPC_3037 | -
MNXR55765_i: ATP:dADP phosphotransferase | ATP + dADP ⇌ dATP + ADP | intracellular | 2.7.4.6 | LPC_0969 or LPC_0157 | -
MNXR59224_i: dATP:pyruvate 2-O-phosphotransferase | pyruvate + dATP ⇌ H(+) + dADP + phosphoenolpyruvate | intracellular | 2.7.1.40 | LPC_0157 or LPC_0969 | -
MNXR55886_i: 2'-Deoxyadenosine 5'-diphosphate:oxidized-thioredoxin 2'-oxidoreductase | thioredoxin + ADP ⇌ thioredoxin disulfide + H2O + dADP | intracellular | 1.17.4.1 | LPC_1215 or LPC_1216 | -
MNXR55198_i: ATP:dAMP phosphotransferase | dADP + ADP ⇌ ATP + dAMP | intracellular | 2.7.4.11, 2.7.4.3 | LPC_0827 | -
MNXR3879_i: 2'-Deoxyadenosine 5'-monophosphate phosphohydrolase | H2O + dAMP ⇌ 2'-deoxyadenosine + phosphate | intracellular | 3.1.3.5 | LPC_0460 or LPC_0707 | -
MNXR1405_i: ATP:deoxyadenosine 5'-phosphotransferase | H(+) + dAMP + ADP ⇌ ATP + 2'-deoxyadenosine | intracellular | 2.7.1.74, 2.7.1.76 | LPC_0460 or LPC_0707 | -
MNXR59293_i: dGTP:pyruvate 2-O-phosphotransferase | pyruvate + dGTP(3-) ⇌ H(+) + dGDP + phosphoenolpyruvate | intracellular | 2.7.1.40 | LPC_0157 or LPC_0969 | -
MNXR55762_i: ATP:dGDP phosphotransferase | H(+) + ATP + dGDP ⇌ dGTP(3-) + ADP | intracellular | 2.7.4.6 | LPC_0969 or LPC_0157 | -
MNXR14583_i: Deoxyguanosine 5'-triphosphate:DNA deoxynucleotidyltransferase (DNA-directed) | diphosphate(3-) + DNA ⇌ dGTP(3-) + DNA | intracellular | 2.7.7.7 | LPC_0002 or LPC_0118 or LPC_0509 or LPC_0762 or LPC_0800 or LPC_0816 or LPC_2325 or LPC_3037 | -
MNXR55640_i: IMP:diphosphate phospho-D-ribosyltransferase | hypoxanthine + 5-phosphoribosyl diphosphate ⇌ diphosphate(3-) + IMP(2-) | intracellular | 2.4.2.8 | LPC_0938 | -
MNXR55750_i: IDP phosphohydrolase | H2O + IDP ⇌ H(+) + IMP(2-) + phosphate | intracellular | 3.1.3.2, 3.1.3.31, 3.6.1.15, 3.6.1.42, 3.6.1.5, 3.6.1.6, 3.6.1.9, 3.6.4.9 | LPC_2316 | -
MNXR3100_i: IMP:NAD+ oxidoreductase | H(+) + NADH(2-) + 5'-xanthylate(2-) ⇌ IMP(2-) + H2O + NAD(+) | intracellular | 1.1.1.205 | LPC_1157 or LPC_3127 | -
MNXR3904_i: Inosine 5'-triphosphate pyrophosphohydrolase | H2O + ITP(3-) ⇌ H(+) + diphosphate(3-) + IMP(2-) | intracellular | 3.6.1.-, 3.6.1.19, 3.6.1.8 | LPC_1994 | -
MNXR3099_i: IMP 1,2-hydrolase (decyclizing) | IMP(2-) + H2O ⇌ 5-formamido-1-(5-phospho-D-ribosyl)imidazole-4-carboxamide(2-) | intracellular | 2.1.2.3, 3.5.4.10 | LPC_2883 | -
MNXR588_i: 10-Formyltetrahydrofolate:5'-phosphoribosyl-5-amino-4-imidazolecarboxamide formyltransferase | 10-formyltetrahydrofolate(2-) + 5-amino-1-(5-phospho-D-ribosyl)imidazole-4-carboxamide(2-) ⇌ 5-formamido-1-(5-phospho-D-ribosyl)imidazole-4-carboxamide(2-) + (6S)-5,6,7,8-tetrahydrofolate | intracellular | 2.1.2.3 | LPC_2883 or LPC_1103 | -
MNXR589_i: 5-formaminoimidazole-4-carboxamide-1-beta-D-ribofuranosyl 5'-monophosphate synthetase | ATP + 5-amino-1-(5-phospho-D-ribosyl)imidazole-4-carboxamide(2-) + formate ⇌ 5-formamido-1-(5-phospho-D-ribosyl)imidazole-4-carboxamide(2-) + ADP + phosphate | intracellular | 6.3.4.- | LPC_2883 | -
MNXR2551_i: 10-Formyltetrahydrofolate:5'-phosphoribosylglycinamide formyltransferase | H(+) + N(2)-formyl-N(1)-(5-phospho-D-ribosyl)glycinamide(2-) + (6S)-5,6,7,8-tetrahydrofolate ⇌ 10-formyltetrahydrofolate(2-) + N(1)-(5-phospho-D-ribosyl)glycinamide(1-) | intracellular | 2.1.2.2 | LPC_1103 or LPC_2883 | -
MNXR4421_i: 5-Phospho-D-ribosylamine:glycine ligase (ADP-forming) | H(+) + N(1)-(5-phospho-D-ribosyl)glycinamide(1-) + ADP + phosphate ⇌ glycine + ATP + 5-phosphonato-D-ribosylaminium(1-) | intracellular | 6.3.4.13 | LPC_1104 | -
MNXR56494_i: 5'-Inosinate phosphoribohydrolase | hypoxanthine + D-ribose 5-phosphate ⇌ IMP(2-) + H2O | intracellular | 3.2.2.12 | LPC_0938 | -
MNXR56050_i: XMP:pyrophosphate phosphoribosyltransferase | 9H-xanthine + 5-phosphoribosyl diphosphate ⇌ diphosphate(3-) + 5'-xanthylate(2-) | intracellular | 2.4.2.22, 2.4.2.8 | LPC_0938 | -
MNXR3897_i: GTP diphosphohydrolase (diphosphate-forming) | H2O + GTP ⇌ H(+) + diphosphate(3-) + GMP(3-) | intracellular | 3.5.4.25, 3.6.1.19, 3.6.1.55, 3.6.1.8, 3.6.1.9 | LPC_1994 | -
MNXR4130_i: Guanosine 3',5'-cyclic phosphate 5'-nucleotidohydrolase | H2O + 3',5'-cyclic GMP(1-) ⇌ H(+) + GMP(3-) | intracellular | 3.1.4.17, 3.1.4.35 | LPC_1418 or LPC_1425 | -
MNXR3896_i: XTP pyrophosphohydrolase | H(+) + diphosphate(3-) + 5'-xanthylate(2-) ⇌ XTP(3-) + H2O | intracellular | 3.6.1.-, 3.6.1.19 | LPC_1994 | -
MNXR55792_i: 2'-Deoxyinosine-5'-triphosphate pyrophosphohydrolase | dITP + H2O ⇌ H(+) + diphosphate(3-) + dIMP | intracellular | 3.6.1.-, 3.6.1.19 | LPC_1994 | -
MNXR2843_i: GTP diphosphate-lyase (cyclizing; 3',5'-cyclic-GMP-forming) | diphosphate(3-) + 3',5'-cyclic GMP(1-) ⇌ GTP | intracellular | 4.6.1.1, 4.6.1.2 | LPC_0592 or LPC_0737 or LPC_1180 or LPC_2619 | -
MNXR3872_i: Xanthosine 5'-phosphate phosphohydrolase | H2O + 5'-xanthylate(2-) ⇌ xanthosine + phosphate | intracellular | 3.1.3.5 | LPC_0460 or LPC_0707 | -
MNXR4528_i: Xanthosine:orthophosphate ribosyltransferase | 9H-xanthine + alpha-D-ribose 1-phosphate(2-) ⇌ xanthosine + phosphate | intracellular | 2.4.2.-, 2.4.2.1 | LPC_0850 | -
MNXR55786_i: GTP phosphohydrolase | H(+) + H2O + GTP ⇌ H(+) + GDP(2-) + phosphate | intracellular | 3.6.1.15, 3.6.1.3, 3.6.1.5, 3.6.5.-, 3.6.5.1, 3.6.5.2, 3.6.5.3, 3.6.5.4, 3.6.5.5, 3.6.5.6, 3.6.5.n1 | LPC_2316 | -
MNXR55757_i: ATP:GDP phosphotransferase | H(+) + GTP + ADP ⇌ ATP + GDP(2-) | intracellular | 2.7.4.6, 2.7.4.8 | LPC_0969 or LPC_0157 | -
MNXR2844_i: Guanine aminohydrolase | H(+) + H2O + guanine ⇌ NH4(+) + 9H-xanthine | intracellular | 3.5.4.3 | LPC_1468 | -
MNXR55861_i: ATP:D-ribose-5-phosphate diphosphotransferase | H(+) + AMP + 5-phosphoribosyl diphosphate ⇌ ATP + D-ribose 5-phosphate | intracellular | 2.7.6.1 | LPC_2256 or LPC_2756 | -
MNXR55844_i: D-Ribose 1,5-phosphomutase | alpha-D-ribose 1-phosphate(2-) ⇌ D-ribose 5-phosphate | intracellular | 5.4.2.2, 5.4.2.7 | LPC_2654 | -
MNXR54983_i: ADP-ribose ribophosphohydrolase | H2O + ADP-D-ribose ⇌ 2 H(+) + AMP + D-ribose 5-phosphate | intracellular | 3.6.1.-, 3.6.1.13, 3.6.1.21, 3.6.1.53 | LPC_1822 | -
MNXR515_i: 1-(5'-Phosphoribosyl)-5-amino-4-(N-succinocarboxamide)-imidazole AMP-lyase | (2S)-2-[5-amino-1-(5-O-phosphonato-beta-D-ribosyl)imidazole-4-carboxamido]succinate ⇌ 5-amino-1-(5-phospho-D-ribosyl)imidazole-4-carboxamide(2-) + fumarate(2-) | intracellular | 4.3.2.2 | LPC_2494 | -
MNXR4425_i: 1-(5-Phosphoribosyl)-5-amino-4-carboxyimidazole:L-aspartate ligase (ADP-forming) | H(+) + (2S)-2-[5-amino-1-(5-O-phosphonato-beta-D-ribosyl)imidazole-4-carboxamido]succinate + ADP + phosphate ⇌ ATP + L-aspartate(1-) + 5-amino-1-(5-phosphonato-D-ribosyl)imidazole-4-carboxylate | intracellular | 6.3.2.6 | LPC_1106 | -
MNXR591_i: 5-carboxyamino-1-(5-phospho-D-ribosyl)imidazole carboxymutase | 5-amino-1-(5-phosphonato-D-ribosyl)imidazole-4-carboxylate ⇌ 5-carboxylatoamino-1-(5-O-phosphonato-D-ribosyl)imidazole(3-) | intracellular | 5.4.99.18 | LPC_0294 | -
MNXR892_i: ATP phosphohydrolase | H2O + ATP ⇌ H(+) + ADP + phosphate | intracellular | 3.6.3.6 | LPC_2316 | -
MNXR883_i: ATP:ADP phosphatransferase | ATP + ADP ⇌ ATP + ADP | intracellular | 2.4.2.12, 2.7.4.6, 3.6.4.10 | LPC_0969 or LPC_0157 | -
MNXR890_i: ADP phosphohydrolase | H2O + ADP ⇌ H(+) + AMP + phosphate | intracellular | 3.1.3.1, 3.1.3.10, 3.1.3.2, 3.1.3.26, 3.1.3.31, 3.1.3.49, 3.1.3.8, 3.1.4.1, 3.1.4.16, 3.1.4.37, 3.6.1.1, 3.6.1.15, 3.6.1.18, 3.6.1.22, 3.6.1.42, 3.6.1.5, 3.6.1.53, 3.6.1.6, 3.6.1.9, 3.6.3.32, 3.6.4.2, 3.6.4.9 | LPC_2316 | -
MNXR479_i: ATP:AMP phosphotransferase | AMP + ATP ⇌ 2 ADP | intracellular | 2.7.4.3 | LPC_0827 | -
MNXR55610_i: ATP:GTP 3'-diphosphotransferase | H(+) + AMP + guanosine 3'-diphosphate 5'-triphosphate ⇌ ATP + GTP | intracellular | 2.7.6.5 | LPC_0872 | -
MNXR734_i: P1,P4-bis(5'-adenosyl)-tetraphosphate nucleotidebisphosphohydrolase | 2 H(+) + 2 ADP ⇌ P(1),P(4)-bis(5'-adenosyl) tetraphosphate(4-) + H2O | intracellular | 3.6.1.41 | LPC_3231 | -
MNXR55758_i: ATP:dIDP phosphotransferase | dIDP + ATP ⇌ dITP + ADP | intracellular | 2.7.4.6 | LPC_0969 | -
MNXR486_i: ATP:adenosine 5'-phosphotransferase | H(+) + AMP + ADP ⇌ adenosine + ATP | intracellular | 2.7.1.20, 2.7.1.74 | LPC_0460 or LPC_0707 | -
MNXR3880_i: Adenosine 5'-monophosphate phosphohydrolase | adenosine + phosphate ⇌ AMP + H2O | intracellular | 3.1.3.1, 3.1.3.2, 3.1.3.31, 3.1.3.5, 3.1.3.6, 3.6.1.11, 3.6.1.5, 3.6.1.9 | LPC_0460 or LPC_0707 | -
MNXR55766_i: ATP:IDP phosphotransferase | H(+) + ATP + IDP ⇌ ITP(3-) + ADP | intracellular | 2.7.4.6 | LPC_0969 | -
MNXR55782_i: ITP phosphohydrolase | H2O + ITP(3-) ⇌ H(+) + phosphate + IDP | intracellular | 3.1.3.2, 3.6.1.15, 3.6.1.28, 3.6.1.3, 3.6.1.5, 3.6.1.6, 3.6.1.9, 3.6.4.1, 3.6.4.13, 3.6.4.2, 3.6.4.8, 3.6.4.9, 3.6.5.3, 3.6.5.6 | LPC_2316 | -

Genes: LPC_0157, LPC_0969, LPC_2490, LPC_2256, LPC_2756, LPC_2654, LPC_1215, LPC_1216, LPC_1105, LPC_1104, LPC_1103, LPC_2883, LPC_1108, LPC_2494, LPC_1106, LPC_3053, LPC_1418, LPC_1425, LPC_0592, LPC_0737, LPC_1180, LPC_2619, LPC_1493, LPC_2990, LPC_3020, LPC_3021, LPC_0002, LPC_0118, LPC_0509, LPC_0762, LPC_0800, LPC_0816, LPC_2325, LPC_3037, LPC_2316, LPC_0827, LPC_2858, LPC_0460, LPC_0707, LPC_2723, LPC_2849, LPC_1157, LPC_3127, LPC_1156, LPC_0938, LPC_1494, LPC_1468, LPC_1492, LPC_0872, LPC_3231, LPC_1107, LPC_1109, LPC_1994, LPC_1322, LPC_0850, LPC_1822, LPC_0293, LPC_0294